One subsystem of csv_conversion (SystemsBioinformatics/cbmpy), a genome-scale metabolic model of an organism or community that the file does not name: 5 reactions.
The model file names no subsystems; reactions are grouped by the subsystem or pathway that their identifiers have in BiGG, VMH, KEGG or MetaCyc, so a group may be only a fragment of its pathway.

- 2-Oxoglutarate + L-Cysteine + H+ <=> L-Glutamate + Mercaptopyruvate in the cytosol. aspartate transaminase, no gene assigned.
- 4-Hydroxy-L-glutamate + 2-Oxoglutarate <=> D 4 Hydroxy 2 oxoglutarate + L-Glutamate in the cytosol. aspartate transaminase, no gene assigned.
- 2 methylpropanoic acid [cytosol] + H+ [cytosol] <=> 2 methylpropanoic acid [extracellular space] + H+ [extracellular space]. 2-methylpropanoic acid transport (H-symport), no gene assigned.
- 2mbal + H2O + Nicotinamide adenine dinucleotide <=> 2 methyl butanoic acid + 2 H+ + Nicotinamide adenine dinucleotide - reduced in the cytosol. 2-methylbutanal dehydrogenase (acid forming), no gene assigned.
- 2 methyl butanoic acid [cytosol] + H+ [cytosol] <=> 2 methyl butanoic acid [extracellular space] + H+ [extracellular space]. 2-methylbutanoic acid transport (H-symport), no gene assigned.

Subsystem: Amino Acid Metabolism